Cardiolipin Biosynthesis CL(18:0/20:4(5Z,8Z,11Z,14Z)/16:1(9Z)/18:0) (SMP0093715, PW094736)

Organism: Rattus norvegicus
Category: Metabolic

Summary:
Cardiolipin (CL) is an important component of the inner mitochondrial membrane where it constitutes about 20% of the total lipid composition. It is essential for the optimal function of numerous enzymes that are involved in mitochondrial energy metabolism (Wikipedia). Cardiolipin biosynthesis occurs mainly in the mitochondria, but there also exists an alternative synthesis route for CDP-diacylglycerol that takes place in the endoplasmic reticulum. This second route may supplement this pathway. All membrane-localized enzymes are coloured dark green in the image. First, dihydroxyacetone phosphate (or glycerone phosphate) from glycolysis is used by the cytosolic enzyme glycerol-3-phosphate dehydrogenase [NAD(+)] to synthesize sn-glycerol 3-phosphate. Second, the mitochondrial outer membrane enzyme glycerol-3-phosphate acyltransferase esterifies an acyl-group to the sn-1 position of sn-glycerol 3-phosphate to form 1-acyl-sn-glycerol 3-phosphate (lysophosphatidic acid or LPA). Third, the enzyme 1-acyl-sn-glycerol-3-phosphate acyltransferase converts LPA into phosphatidic acid (PA or 1,2-diacyl-sn-glycerol 3-phosphate) by esterifying an acyl-group to the sn-2 position of the glycerol backbone. PA is then transferred to the inner mitochondrial membrane to continue cardiolipin synthesis. Fourth, magnesium-dependent phosphatidate cytidylyltransferase catalyzes the conversion of PA into CDP-diacylglycerol. Fifth, CDP-diacylglycerol--glycerol-3-phosphate 3-phosphatidyltransferase synthesizes phosphatidylglycerophosphate (PGP). Sixth, phosphatidylglycerophosphatase and protein-tyrosine phosphatase dephosphorylates PGP to form phosphatidylglycerol (PG). Last, cardiolipin synthase catalyzes the synthesis of cardiolipin by transferring a phosphatidyl group from a second CDP-diacylglycerol to PG. It requires a divalent metal cation cofactor.

Reactions and transport:
1. NADH + Dihydroxyacetone phosphate + Hydrogen Ion => NAD + Glycerol 3-phosphate; enzyme: Glycerol-3-phosphate dehydrogenase [NAD(+)], cytoplasmic (Gpd1l)
2. Stearoyl-CoA + Glycerol 3-phosphate => Coenzyme A + LPA(18:0/0:0); enzyme: Glycerol-3-phosphate acyltransferase 2, mitochondrial (Gpat2)
3. LPA(18:0/0:0) + Arachidonyl-CoA => Coenzyme A + PA(18:0/20:4(5Z,8Z,11Z,14Z)); enzyme: 1-acylglycerol-3-phosphate O-acyltransferase 1
4. Transport: PA(18:0/20:4(5Z,8Z,11Z,14Z)) [Mitochondrial Outer Membrane] => PA(18:0/20:4(5Z,8Z,11Z,14Z)) [Mitochondrial Inner Membrane]
5. Cytidine triphosphate + PA(18:0/20:4(5Z,8Z,11Z,14Z)) => CDP-DG(18:0/20:4(5Z,8Z,11Z,14Z)) + Pyrophosphate; enzyme: Phosphatidate cytidylyltransferase (Cds2); EC 2.7.7.41
6. CDP-DG(18:0/20:4(5Z,8Z,11Z,14Z)) + Glycerol 3-phosphate => PGP(18:0/20:4(5Z,8Z,11Z,14Z)) + Cytidine monophosphate; enzyme: CDP-diacylglycerol--glycerol-3-phosphate 3-phosphatidyltransferase (Pgs1); EC 2.7.8.5
7. PGP(18:0/20:4(5Z,8Z,11Z,14Z)) + Water => PG(18:0/20:4(5Z,8Z,11Z,14Z)) + Phosphate; enzyme: Phosphatidylglycerophosphatase and protein-tyrosine phosphatase 1 (Ptpmt1)
8. PG(18:0/20:4(5Z,8Z,11Z,14Z)) + CDP-DG(16:1(9Z)/18:0) => Cytidine monophosphate + CL(18:0/20:4(5Z,8Z,11Z,14Z)/16:1(9Z)/18:0); enzyme: Cardiolipin synthase (CMP-forming) (Crls1)

Linked pathways:
Glycolysis via Dihydroxyacetone phosphate

Proteins:
Phosphatidate cytidylyltransferase (Cds2, G3V8W2); Phosphatidylglycerophosphatase and protein-tyrosine phosphatase 1 (Ptpmt1, G3V7B6); CDP-diacylglycerol--glycerol-3-phosphate 3-phosphatidyltransferase (Pgs1, D4A5W8); Cardiolipin synthase (CMP-forming) (Crls1, Q5U2V5); Glycerol-3-phosphate dehydrogenase [NAD(+)] (Gpd1l, D3ZAP9); Glycerol-3-phosphate acyltransferase 2, mitochondrial (Gpat2, D3ZI76); 1-acylglycerol-3-phosphate O-acyltransferase 1

Metabolites:
Arachidonyl-CoA; CDP-DG(16:1(9Z)/18:0); CDP-DG(18:0/20:4(5Z,8Z,11Z,14Z)); CL(18:0/20:4(5Z,8Z,11Z,14Z)/16:1(9Z)/18:0); Coenzyme A; Cytidine monophosphate; Cytidine triphosphate; Dihydroxyacetone phosphate; Glycerol 3-phosphate; Hydrogen Ion; LPA(18:0/0:0); NAD; NADH; PA(18:0/20:4(5Z,8Z,11Z,14Z)); PG(18:0/20:4(5Z,8Z,11Z,14Z)); PGP(18:0/20:4(5Z,8Z,11Z,14Z)); Phosphate; Pyrophosphate; Stearoyl-CoA; Water